One subsystem of AGORA2 Streptococcus pneumoniae SP3 BS71, a genome-scale metabolic model of Streptococcus pneumoniae SP3 BS71, version 2.01: 6 reactions and 5 genes.

1. L-arabinitol:NADP oxidoreductase, EC 1.1.1.21
   L-arabinitol + Nicotinamide adenine dinucleotide phosphate ⇌ L-arabinose + proton + Nicotinamide adenine dinucleotide phosphate - reduced  (cytosol)
   Genes: CGSSP3BS71_RS18450

2. L-arabinose isomerase, EC 5.3.1.4
   L-arabinose ⇌ L-Ribulose  (cytosol)

3. 2-dehydro-3-deoxygluconokinase, EC 2.7.1.178, 2.7.1.45
   2-Dehydro-3-deoxy-D-gluconate + ATP → 2-Dehydro-3-deoxy-D-gluconate 6-phosphate + ADP + proton  (cytosol)
   Genes: CGSSP3BS71_RS13705

4. L-ribulose-5-phosphate 3-epimerase, EC 5.1.3.22, 5.-.-.-
   L-Ribulose 5-phosphate ⇌ L-Xylulose 5-phosphate  (cytosol)
   Genes: 406556.6.1863_38.peg or 406556.6.511_38.peg

5. L-ribulose-phosphate 4-epimerase, EC 5.1.3.4
   L-Ribulose 5-phosphate ⇌ D-xylulose 5-phosphate(2-)  (cytosol)
   Genes: CGSSP3BS71_RS22645

6. xylose isomerase, EC 5.3.1.5
   aldehydo-D-xylose ⇌ D-xylulose  (cytosol)

Genes: CGSSP3BS71_RS18450, CGSSP3BS71_RS13705, 406556.6.1863_38.peg, 406556.6.511_38.peg, CGSSP3BS71_RS22645

Subsystem: Pentose and glucuronate interconversions